One subsystem of 34062.3 (emmamglass/ProbioticsAndWomensHealth), a genome-scale metabolic model of Faucicola osloensis: 4 reactions and 6 genes.
The model file names no subsystems; reactions are grouped by the subsystem or pathway that their identifiers have in BiGG, VMH, KEGG or MetaCyc, so a group may be only a fragment of its pathway.
The model names genes by KEGG entries, such as mos:AXE82_09390. These are probably homologs, not this organism's own genes.

1. Acetyl-Coa:Phosphate Acetyltransferase, EC 2.3.1.8
   Phosphate + Acetyl-CoA <=> Acetylphosphate + CoA  (cytosol)
   Genes: mos:AXE82_09390 or mos:AXE82_03775

2. Acetate Kinase (Ec:2.7.2.1), EC 2.7.2.15
   ATP + Acetate <=> ADP + Acetylphosphate  (cytosol)
   Genes: mos:AXE82_09385 or mos:AXE82_03770

3. Taurine:2-oxoglutarate aminotransferase, EC 2.6.1.55
   Taurine + 2-Oxoglutarate <=> Sulfoacetaldehyde + L-Glutamate  (cytosol)
   Genes: mos:AXE82_11585

4. Taurine, 2-oxoglutarate:O2 oxidoreductase (sulfite-forming), EC 1.14.11.17
   O2 + 2-Oxoglutarate + Taurine => Aminoacetaldehyde + CO2 + Succinate + Sulfite  (cytosol)
   Genes: mos:AXE82_09715

Subsystem: Taurine and hypotaurine metabolism